# Cardiolipin Biosynthesis CL(8:0/13:0/i-20:0/a-21:0) (SMP0307132)

Organism: Mus musculus
Category: Metabolite Pathway / Metabolic

## Description
Cardiolipin (CL) is an important component of the inner mitochondrial membrane where it constitutes about 20% of the total lipid composition. It is essential for the optimal function of numerous enzymes that are involved in mitochondrial energy metabolism (Wikipedia). Cardiolipin biosynthesis occurs mainly in the mitochondria, but there also exists an alternative synthesis route for CDP-diacylglycerol that takes place in the endoplasmic reticulum. This second route may supplement this pathway. All membrane-localized enzymes are coloured dark green in the image. First, dihydroxyacetone phosphate (or glycerone phosphate) from glycolysis is used by the cytosolic enzyme glycerol-3-phosphate dehydrogenase [NAD(+)] to synthesize sn-glycerol 3-phosphate. Second, the mitochondrial outer membrane enzyme glycerol-3-phosphate acyltransferase esterifies an acyl-group to the sn-1 position of sn-glycerol 3-phosphate to form 1-acyl-sn-glycerol 3-phosphate (lysophosphatidic acid or LPA). Third, the enzyme 1-acyl-sn-glycerol-3-phosphate acyltransferase converts LPA into phosphatidic acid (PA or 1,2-diacyl-sn-glycerol 3-phosphate) by esterifying an acyl-group to the sn-2 position of the glycerol backbone. PA is then transferred to the inner mitochondrial membrane to continue cardiolipin synthesis. Fourth, magnesium-dependent phosphatidate cytidylyltransferase catalyzes the conversion of PA into CDP-diacylglycerol. Fifth, CDP-diacylglycerol--glycerol-3-phosphate 3-phosphatidyltransferase synthesizes phosphatidylglycerophosphate (PGP). Sixth, phosphatidylglycerophosphatase and protein-tyrosine phosphatase dephosphorylates PGP to form phosphatidylglycerol (PG). Last, cardiolipin synthase catalyzes the synthesis of cardiolipin by transferring a phosphatidyl group from a second CDP-diacylglycerol to PG. It requires a divalent metal cation cofactor.

## Proteins
Glycerol-3-phosphate dehydrogenase [NAD(+)], cytoplasmic (Gpd1, P13707); Glycerol-3-phosphate dehydrogenase [NAD(+)], cytoplasmic (Gpd1, Q5DTS5); 1-Acyl-sn-glycerol-3-phosphate acyltransferase epsilon (Agpat5, Q9D1E8); 1-acyl-sn-glycerol-3-phosphate acyltransferase epsilon (Agpat5, Q8CGN6); Phosphatidate cytidylyltransferase 2 (Cds2, Q99L43); Phosphatidate cytidylyltransferase 2 (Cds2, Q6NSU1); CDP-diacylglycerol--glycerol-3-phosphate 3-phosphatidyltransferase, mitochondrial (Pgs1, Q8BHF7); CDP-diacylglycerol--glycerol-3-phosphate 3-phosphatidyltransferase, mitochondrial (Pgs1, Q8R4R7); Phosphatidylglycerophosphatase and protein-tyrosine phosphatase 1 (Ptpmt1, Q66GT5); Phosphatidylglycerophosphatase and protein-tyrosine phosphatase 1 (Ptpmt1, Q9D622); Glycerol-3-phosphate acyltransferase; Cardiolipin synthase

## Genes in the diagram
Gpam, Crls1

## Metabolites
CDP-DG(i-20:0/a-21:0); Coenzyme A; Cytidine monophosphate; Cytidine triphosphate; Dihydroxyacetone phosphate; Glycerol 3-phosphate; Hydrogen Ion; LysoPA(8:0/0:0); NAD; NADH; Octanoyl-CoA; PA(8:0/13:0); PG(16:0/16:0); Phosphate; Pyrophosphate; Tridecanoyl-CoA; Water

## Reactions among these elements
1. Dihydroxyacetone phosphate + NADH => Glycerol 3-phosphate + NAD; catalysed by Glycerol-3-phosphate dehydrogenase [NAD(+)], cytoplasmic (Gpd1)
2. Octanoyl-CoA + Glycerol 3-phosphate => Coenzyme A + LysoPA(8:0/0:0); catalysed by Glycerol-3-phosphate acyltransferase (Gpam)
3. LysoPA(8:0/0:0) + Tridecanoyl-CoA => Coenzyme A + PA(8:0/13:0); catalysed by 1-Acyl-sn-glycerol-3-phosphate acyltransferase epsilon

## References
PMID 3027100, PMID 3755721, PMID 3015943, PMID 1721057, PMID 16682971, PMID 16141072